KBase model GCF_000092045.1: Reactions with no subsystem (part 2 of 2)
Organism: Rhizobium etli CFN 42
238 reactions and 252 genes.

reaction | equation | compartment | EC | gene rule | PMID
4-methyl-hexanoyl-ACP:malonyl-[acyl-carrier-protein] C-acyltransferase (decarboxylating) | Malonyl-acyl-carrierprotein- + 4-methyl-hexanoyl-ACP → CO2 + ACP + 6-methyl-3-oxo-octanoyl-ACP | cytosol | 2.3.1.0 | RHE_RS07820 and RHE_RS07375 and RHE_RS12650 and RHE_RS12655 and RHE_RS10850 | -
6-methyl-3-oxo-octanoyl-ACP:NADP+ oxidoreductase | NADPH + H+ + 6-methyl-3-oxo-octanoyl-ACP ⇌ NADP + 6-methyl-3-hydroxy-octanoyl-ACP | cytosol | 1.1.1.0 | RHE_RS04015 and RHE_RS26460 and RHE_RS19755 and RHE_RS06470 and RHE_RS24765 and RHE_RS05335 and RHE_RS02675 and RHE_RS05340 and RHE_RS13775 and RHE_RS07365 and RHE_RS12275 and RHE_RS27180 and RHE_RS04570 and RHE_RS17205 and RHE_RS04605 and RHE_RS01735 and RHE_RS04305 and RHE_RS29240 and RHE_RS09010 and RHE_RS29990 and RHE_RS12280 | -
6-methyl-3-hydroxy-octanoyl-ACP hydro-lyase | 6-methyl-3-hydroxy-octanoyl-ACP → H2O + 6-methyl-trans-oct-2-enoyl-ACP | cytosol | 4.2.1.0 | - | -
6-methyl-trans-oct-2-enoyl-ACP:NAD+ oxidoreductase (A-specific) | NADH + H+ + 6-methyl-trans-oct-2-enoyl-ACP → NAD + 6-methyl-octanoyl-ACP | cytosol | 1.3.1.0 | RHE_RS04730 and RHE_RS00560 | -
6-methyl-octanoyl-ACP:malonyl-[acyl-carrier-protein] C-acyltransferase (decarboxylating) | Malonyl-acyl-carrierprotein- + 6-methyl-octanoyl-ACP → CO2 + ACP + 8-methyl-3-oxo-decanoyl-ACP | cytosol | 2.3.1.0 | RHE_RS07820 and RHE_RS07375 and RHE_RS12650 and RHE_RS12655 and RHE_RS10850 | -
8-methyl-3-oxo-decanoyl-ACP:NADP+ oxidoreductase | NADPH + H+ + 8-methyl-3-oxo-decanoyl-ACP ⇌ NADP + 8-methyl-3-hydroxy-decanoyl-ACP | cytosol | 1.1.1.0 | RHE_RS04015 and RHE_RS26460 and RHE_RS19755 and RHE_RS06470 and RHE_RS24765 and RHE_RS05335 and RHE_RS02675 and RHE_RS05340 and RHE_RS13775 and RHE_RS07365 and RHE_RS12275 and RHE_RS17205 and RHE_RS04570 and RHE_RS27180 and RHE_RS04605 and RHE_RS04305 and RHE_RS01735 and RHE_RS29240 and RHE_RS09010 and RHE_RS29990 and RHE_RS12280 | -
8-methyl-3-hydroxy-decanoyl-ACP hydro-lyase | 8-methyl-3-hydroxy-decanoyl-ACP → H2O + 8-methyl-trans-dec-2-enoyl-ACP | cytosol | 4.2.1.0 | - | -
8-methyl-trans-dec-2-enoyl-ACP:NAD+ oxidoreductase (A-specific) | NADH + H+ + 8-methyl-trans-dec-2-enoyl-ACP → NAD + 8-methyl-decanoyl-ACP | cytosol | 1.3.1.0 | RHE_RS04730 and RHE_RS00560 | -
8-methyl-decanoyl-ACP:malonyl-[acyl-carrier-protein] C-acyltransferase (decarboxylating) | Malonyl-acyl-carrierprotein- + 8-methyl-decanoyl-ACP → CO2 + ACP + 10-methyl-3-oxo-dodecanoyl-ACP | cytosol | 2.3.1.0 | RHE_RS07820 and RHE_RS07375 and RHE_RS12650 and RHE_RS12655 and RHE_RS10850 | -
10-methyl-3-oxo-dodecanoyl-ACP:NADP+ oxidoreductase | NADPH + H+ + 10-methyl-3-oxo-dodecanoyl-ACP ⇌ NADP + 10-methyl-3-hydroxy-dodecanoyl-ACP | cytosol | 1.1.1.0 | RHE_RS04015 and RHE_RS26460 and RHE_RS19755 and RHE_RS06470 and RHE_RS24765 and RHE_RS05335 and RHE_RS02675 and RHE_RS05340 and RHE_RS13775 and RHE_RS07365 and RHE_RS12275 and RHE_RS27180 and RHE_RS04570 and RHE_RS17205 and RHE_RS04605 and RHE_RS01735 and RHE_RS04305 and RHE_RS29240 and RHE_RS09010 and RHE_RS29990 and RHE_RS12280 | -
10-methyl-3-hydroxy-dodecanoyl-ACP hydro-lyase | 10-methyl-3-hydroxy-dodecanoyl-ACP → H2O + 10-methyl-trans-dodec-2-enoyl-ACP | cytosol | 4.2.1.0 | - | -
10-methyl-trans-dodec-2-enoyl-ACP:NADP+ oxidoreductase (A-specific) | NADPH + H+ + 10-methyl-trans-dodec-2-enoyl-ACP → NADP + 10-methyl-dodecanoyl-ACP | cytosol | 1.3.1.0 | RHE_RS17140 | -
10-methyl-dodecanoyl-ACP:malonyl-[acyl-carrier-protein] C-acyltransferase (decarboxylating) | Malonyl-acyl-carrierprotein- + 10-methyl-dodecanoyl-ACP → CO2 + ACP + 12-methyl-3-oxo-tetra-decanoyl-ACP | cytosol | 2.3.1.0 | RHE_RS07820 and RHE_RS07375 and RHE_RS12650 and RHE_RS12655 and RHE_RS10850 | -
12-methyl-3-oxo-tetra-decanoyl-ACP:NADP+ oxidoreductase | NADPH + H+ + 12-methyl-3-oxo-tetra-decanoyl-ACP ⇌ NADP + 12-methyl-3-hydroxy-tetra-decanoyl-ACP | cytosol | 1.1.1.0 | RHE_RS04015 and RHE_RS26460 and RHE_RS19755 and RHE_RS06470 and RHE_RS24765 and RHE_RS05335 and RHE_RS02675 and RHE_RS05340 and RHE_RS13775 and RHE_RS07365 and RHE_RS12275 and RHE_RS17205 and RHE_RS27180 and RHE_RS04570 and RHE_RS04605 and RHE_RS04305 and RHE_RS01735 and RHE_RS29240 and RHE_RS09010 and RHE_RS29990 and RHE_RS12280 | -
12-methyl-3-hydroxy-tetra-decanoyl-ACP hydro-lyase | 12-methyl-3-hydroxy-tetra-decanoyl-ACP → H2O + 12-methyl-trans-tetra-dec-2-enoyl-ACP | cytosol | 4.2.1.0 | - | -
12-methyl-trans-tetra-dec-2-enoyl-ACP:NAD+ oxidoreductase (A-specific) | NADH + H+ + 12-methyl-trans-tetra-dec-2-enoyl-ACP → NAD + 12-methyl-tetra-decanoyl-ACP | cytosol | 1.3.1.0 | RHE_RS04730 and RHE_RS00560 | -
12-methyl-tetra-decanoyl-ACP:malonyl-[acyl-carrier-protein] C-acyltransferase (decarboxylating) | Malonyl-acyl-carrierprotein- + 12-methyl-tetra-decanoyl-ACP → CO2 + ACP + 14-methyl-3-oxo-hexa-decanoyl-ACP | cytosol | 2.3.1.0 | RHE_RS07820 and RHE_RS07375 and RHE_RS12650 and RHE_RS12655 and RHE_RS10850 | -
14-methyl-3-oxo-hexa-decanoyl-ACP:NADP+ oxidoreductase | NADPH + H+ + 14-methyl-3-oxo-hexa-decanoyl-ACP ⇌ NADP + 14-methyl-3-hydroxy-hexa-decanoyl-ACP | cytosol | 1.1.1.0 | RHE_RS04015 and RHE_RS26460 and RHE_RS19755 and RHE_RS06470 and RHE_RS24765 and RHE_RS05335 and RHE_RS02675 and RHE_RS05340 and RHE_RS13775 and RHE_RS07365 and RHE_RS12275 and RHE_RS17205 and RHE_RS04570 and RHE_RS27180 and RHE_RS04605 and RHE_RS04305 and RHE_RS01735 and RHE_RS29240 and RHE_RS09010 and RHE_RS29990 and RHE_RS12280 | -
14-methyl-3-hydroxy-hexa-decanoyl-ACP hydro-lyase | 14-methyl-3-hydroxy-hexa-decanoyl-ACP → H2O + 14-methyl-trans-hexa-dec-2-enoyl-ACP | cytosol | 4.2.1.0 | - | -
14-methyl-trans-hexa-dec-2-enoyl-ACP:NADP+ oxidoreductase (A-specific) | NADPH + H+ + 14-methyl-trans-hexa-dec-2-enoyl-ACP → NADP + 14-methyl-hexa-decanoyl-ACP | cytosol | 1.3.1.0 | RHE_RS17140 | -
14-methyl-trans-hexa-dec-2-enoyl-ACP:NAD+ oxidoreductase (A-specific) | NADH + H+ + 14-methyl-trans-hexa-dec-2-enoyl-ACP → NAD + 14-methyl-hexa-decanoyl-ACP | cytosol | 1.3.1.0 | RHE_RS04730 and RHE_RS00560 | -
12-methyl-trans-tetra-dec-2-enoyl-ACP:NADP+ oxidoreductase (A-specific) | NADPH + H+ + 12-methyl-trans-tetra-dec-2-enoyl-ACP → NADP + 12-methyl-tetra-decanoyl-ACP | cytosol | 1.3.1.0 | RHE_RS17140 | -
10-methyl-trans-dodec-2-enoyl-ACP:NAD+ oxidoreductase (A-specific) | NADH + H+ + 10-methyl-trans-dodec-2-enoyl-ACP → NAD + 10-methyl-dodecanoyl-ACP | cytosol | 1.3.1.0 | RHE_RS04730 and RHE_RS00560 | -
8-methyl-trans-dec-2-enoyl-ACP:NADP+ oxidoreductase (A-specific) | NADPH + H+ + 8-methyl-trans-dec-2-enoyl-ACP → NADP + 8-methyl-decanoyl-ACP | cytosol | 1.3.1.0 | RHE_RS17140 | -
6-methyl-trans-oct-2-enoyl-ACP:NADP+ oxidoreductase (A-specific) | NADPH + H+ + 6-methyl-trans-oct-2-enoyl-ACP → NADP + 6-methyl-octanoyl-ACP | cytosol | 1.3.1.0 | RHE_RS17140 | -
4-methyl-trans-hex-2-enoyl-ACP:NAD+ oxidoreductase (A-specific) | NADH + H+ + 4-methyl-trans-hex-2-enoyl-ACP → NAD + 4-methyl-hexanoyl-ACP | cytosol | 1.3.1.0 | RHE_RS04730 and RHE_RS00560 | -
citrate hydroxymutase | Citrate ⇌ Isocitrate | cytosol | 4.2.1.3 | RHE_RS20170 | -
DNA replication | → DNA replication | cytosol | - | RHE_RS05065 and RHE_RS08385 and RHE_RS11045 and RHE_RS21055 and RHE_RS07645 and RHE_RS22435 and RHE_RS09315 and RHE_RS11190 and RHE_RS01610 and RHE_RS14500 and RHE_RS15110 and RHE_RS09310 and RHE_RS10805 and RHE_RS32015 and RHE_RS00065 and RHE_RS14420 and RHE_RS00645 and RHE_RS01810 and RHE_RS07600 and RHE_RS19825 and RHE_RS08320 and RHE_RS10795 | -
aminopeptidase | H2O + gly-asp-L ⇌ Glycine + L-Aspartate | cytosol | 3.4.13.18 | (RHE_RS15935 and RHE_RS09440) or RHE_RS07430 or RHE_RS06640 or RHE_RS01080 | -
Gly-Phe aminopeptidase | H2O + Gly-Phe ⇌ Glycine + L-Phenylalanine | cytosol | 3.4.11.2 | (RHE_RS15935 and RHE_RS09440) or RHE_RS07430 or RHE_RS06640 or RHE_RS01080 | -
aminopeptidase | H2O + L-alanylglycine ⇌ Glycine + L-Alanine | cytosol | 3.4.13.18 | (RHE_RS15935 and RHE_RS09440) or RHE_RS07430 or RHE_RS06640 or RHE_RS01080 | -
Gly-Try aminopeptidase | H2O + Gly-Tyr ⇌ Glycine + L-Tyrosine | cytosol | 3.4.11.2 | (RHE_RS15935 and RHE_RS09440) or RHE_RS07430 or RHE_RS06640 or RHE_RS01080 | -
aminopeptidase | H2O + Gly-Gln ⇌ Glycine + L-Glutamine | cytosol | 3.4.13.18 | (RHE_RS15935 and RHE_RS09440) or RHE_RS07430 or RHE_RS06640 or RHE_RS01080 | -
Gly-Cys aminopeptidase | H2O + Gly-Cys ⇌ Glycine + L-Cysteine | cytosol | 3.4.11.2 | (RHE_RS15935 and RHE_RS09440) or RHE_RS07430 or RHE_RS06640 or RHE_RS01080 | -
methionyl aminopeptidase | H2O + gly-glu-L ⇌ L-Glutamate + Glycine | cytosol | - | (RHE_RS15935 and RHE_RS09440) or RHE_RS07430 or RHE_RS06640 or RHE_RS01080 | -
10-Formyltetrahydrofolate:L-glutamate ligase (ADP-forming) | ATP + L-Glutamate + 10-Formyltetrahydrofolate → ADP + Phosphate + H+ + 10-Formyl-THF-L-glutamate | cytosol | 6.3.2.12, 6.3.2.17 | RHE_RS00125 | -
methionyl aminopeptidase | H2O + ala-L-glu-L ⇌ L-Glutamate + L-Alanine | cytosol | - | (RHE_RS15935 and RHE_RS09440) or RHE_RS07430 or RHE_RS06640 or RHE_RS01080 | -
4-Hydroxy-L-glutamate:2-oxoglutarate aminotransferase | 2-Oxoglutarate + 4-Hydroxy-L-glutamate ⇌ L-Glutamate + 4-Hydroxy-2-oxoglutarate | cytosol | 2.6.1.23 | RHE_RS27850 and RHE_RS30015 and RHE_RS09590 and RHE_RS06525 and RHE_RS11675 and RHE_RS15340 and RHE_RS23780 | -
gamma-glutamyltranspeptidase family protein | L-Glutamate + H+ + L-3-Cyanoalanine → H2O + CO2 + gamma-Glutamyl-3-aminopropiononitrile | cytosol | 2.3.2.2 | RHE_RS10980 and RHE_RS18075 | -
methionyl aminopeptidase | H2O + ala-L-Thr-L ⇌ L-Alanine + L-Threonine | cytosol | - | (RHE_RS15935 and RHE_RS09440) or RHE_RS07430 or RHE_RS06640 or RHE_RS01080 | -
aminopeptidase | H2O + Ala-Gln ⇌ L-Alanine + L-Glutamine | cytosol | 3.4.13.18 | (RHE_RS15935 and RHE_RS09440) or RHE_RS07430 or RHE_RS06640 or RHE_RS01080 | -
aminopeptidase | H2O + ala-L-asp-L ⇌ L-Alanine + L-Aspartate | cytosol | 3.4.13.18 | (RHE_RS15935 and RHE_RS09440) or RHE_RS07430 or RHE_RS06640 or RHE_RS01080 | -
aminopeptidase | H2O + Ala-His ⇌ L-Alanine + L-Histidine | cytosol | 3.4.13.18 | (RHE_RS15935 and RHE_RS09440) or RHE_RS07430 or RHE_RS06640 or RHE_RS01080 | -
methionyl aminopeptidase | H2O + H+ + met-L-ala-L ⇌ L-Alanine + L-Methionine | cytosol | - | (RHE_RS15935 and RHE_RS09440) or RHE_RS07430 or RHE_RS06640 or RHE_RS01080 | -
aminopeptidase | H2O + Gly-Met ⇌ Glycine + L-Methionine | cytosol | 3.4.13.18 | (RHE_RS15935 and RHE_RS09440) or RHE_RS07430 or RHE_RS06640 or RHE_RS01080 | -
Gly-Leu aminopeptidase | H2O + Gly-Leu ⇌ Glycine + L-Leucine | cytosol | 3.4.11.2 | (RHE_RS15935 and RHE_RS09440) or RHE_RS07430 or RHE_RS06640 or RHE_RS01080 | -
methionyl aminopeptidase | H2O + gly-asn-L ⇌ Glycine + L-Asparagine | cytosol | - | (RHE_RS15935 and RHE_RS09440) or RHE_RS07430 or RHE_RS06640 or RHE_RS01080 | -
L-phenylalanine,tetrahydrobiopterin:oxygen oxidoreductase(4-hydroxylating) | O2 + L-Phenylalanine + Tetrahydrobiopterin → L-Tyrosine + 4a-Hydroxytetrahydrobiopterin | cytosol | 1.14.16.1 | RHE_RS08915 | -
4a-hydroxytetrahydrobiopterin hydro-lyase | 4a-Hydroxytetrahydrobiopterin ⇌ H2O + Dihydrobiopterin | cytosol | 4.2.1.96 | RHE_RS20120 | -
14-methyl-trans-pentadec-2-enoyl-ACP:NADP+ oxidoreductase (A-specific) | NADPH + H+ + 14-methyl-trans-pentadec-2-enoyl-ACP → NADP + 14-methyl-pentadecanoyl-ACP | cytosol | 1.3.1.0 | RHE_RS17140 | -
10-methyl-trans-undec-2-enoyl-ACP:NADP+ oxidoreductase (A-specific) | NADPH + H+ + 10-methyl-trans-undec-2-enoyl-ACP → NADP + 10-methyl-undecanoyl-ACP | cytosol | 1.3.1.0 | RHE_RS17140 | -
10-methyl-undecanoyl-ACP:malonyl-[acyl-carrier-protein] C-acyltransferase (decarboxylating) | Malonyl-acyl-carrierprotein- + 10-methyl-undecanoyl-ACP → CO2 + ACP + 12-methyl-3-oxo-tridecanoyl-ACP | cytosol | 2.3.1.0 | RHE_RS07820 and RHE_RS07375 and RHE_RS12650 and RHE_RS12655 and RHE_RS10850 | -
12-methyl-3-oxo-tridecanoyl-ACP:NADP+ oxidoreductase | NADPH + H+ + 12-methyl-3-oxo-tridecanoyl-ACP ⇌ NADP + 12-methyl-3-hydroxy-tridecanoyl-ACP | cytosol | 1.1.1.0 | RHE_RS04015 and RHE_RS26460 and RHE_RS19755 and RHE_RS06470 and RHE_RS24765 and RHE_RS05335 and RHE_RS02675 and RHE_RS05340 and RHE_RS13775 and RHE_RS07365 and RHE_RS12275 and RHE_RS17205 and RHE_RS27180 and RHE_RS04570 and RHE_RS04605 and RHE_RS04305 and RHE_RS01735 and RHE_RS29240 and RHE_RS09010 and RHE_RS29990 and RHE_RS12280 | -
NAD kinase (dTTP) | NAD + TTP ⇌ NADP + H+ + dTDP | cytosol | 2.7.1.23 | RHE_RS08455 | -
methionyl aminopeptidase | H2O + gly-pro-L → Glycine + L-Proline | cytosol | - | (RHE_RS15935 and RHE_RS09440) or RHE_RS07430 or RHE_RS06640 or RHE_RS01080 | -
(S)-2-methylbutanoyl-CoA:oxygen 2,3-oxidoreductase | O2 + 2 2-Methylbutyryl-CoA → 2 H2O + 2 Tiglyl-CoA | cytosol | 1.3.99.2 | RHE_RS23195 and RHE_RS23485 | -
FACOAL150(anteiso) | ATP + CoA + fa4 → PPi + AMP + fa4coa | cytosol | 6.2.1.3 | RHE_RS05185 and RHE_RS24855 and RHE_RS26485 and RHE_RS04635 and RHE_RS02425 | -
8-methyl-trans-non-2-enoyl-ACP:NADP+ oxidoreductase (A-specific) | NADPH + H+ + 8-methyl-trans-non-2-enoyl-ACP → NADP + 8-methyl-nonanoyl-ACP | cytosol | 1.3.1.0 | RHE_RS17140 | -
8-methyl-nonanoyl-ACP:malonyl-[acyl-carrier-protein] C-acyltransferase (decarboxylating) | Malonyl-acyl-carrierprotein- + 8-methyl-nonanoyl-ACP → CO2 + ACP + 10-methyl-3-oxo-undecanoyl-ACP | cytosol | 2.3.1.0 | RHE_RS07820 and RHE_RS07375 and RHE_RS12650 and RHE_RS12655 and RHE_RS10850 | -
10-methyl-3-oxo-undecanoyl-ACP:NADP+ oxidoreductase | NADPH + H+ + 10-methyl-3-oxo-undecanoyl-ACP ⇌ NADP + 10-methyl-3-hydroxy-undecanoyl-ACP | cytosol | 1.1.1.0 | RHE_RS04015 and RHE_RS26460 and RHE_RS19755 and RHE_RS06470 and RHE_RS24765 and RHE_RS05335 and RHE_RS02675 and RHE_RS05340 and RHE_RS13775 and RHE_RS07365 and RHE_RS12275 and RHE_RS17205 and RHE_RS04570 and RHE_RS27180 and RHE_RS04605 and RHE_RS04305 and RHE_RS01735 and RHE_RS29240 and RHE_RS09010 and RHE_RS29990 and RHE_RS12280 | -
6-methyl-trans-hept-2-enoyl-ACP:NADP+ oxidoreductase (A-specific) | NADPH + H+ + 6-methyl-trans-hept-2-enoyl-ACP → NADP + 6-methyl-heptanoyl-ACP | cytosol | 1.3.1.0 | RHE_RS17140 | -
6-methyl-heptanoyl-ACP:malonyl-[acyl-carrier-protein] C-acyltransferase (decarboxylating) | Malonyl-acyl-carrierprotein- + 6-methyl-heptanoyl-ACP → CO2 + ACP + 8-methyl-3-oxo-nonanoyl-ACP | cytosol | 2.3.1.0 | RHE_RS07820 and RHE_RS07375 and RHE_RS12650 and RHE_RS12655 and RHE_RS10850 | -
8-methyl-3-oxo-nonanoyl-ACP:NADP+ oxidoreductase | NADPH + H+ + 8-methyl-3-oxo-nonanoyl-ACP ⇌ NADP + 8-methyl-3-hydroxy-nonanoyl-ACP | cytosol | 1.1.1.0 | RHE_RS04015 and RHE_RS26460 and RHE_RS19755 and RHE_RS06470 and RHE_RS24765 and RHE_RS05335 and RHE_RS02675 and RHE_RS05340 and RHE_RS13775 and RHE_RS07365 and RHE_RS12275 and RHE_RS17205 and RHE_RS04570 and RHE_RS27180 and RHE_RS04605 and RHE_RS04305 and RHE_RS01735 and RHE_RS29240 and RHE_RS09010 and RHE_RS29990 and RHE_RS12280 | -
NCAIR synthetase and NCAIR mutase | ATP + H2CO3 + AIR → ADP + Phosphate + H+ + 5'-Phosphoribosyl-4-carboxy-5-aminoimidazole | cytosol | - | RHE_RS18055 and RHE_RS18050 | -
FMN-dependent monooxygenase (hexanesulfonate) | O2 + FMNH2 + hexanesulfonate → H2O + FMN + H+ + Sulfite + hexanal | cytosol | - | RHE_RS12420 and RHE_RS23605 | -
14-methyl-trans-pentadec-2-enoyl-ACP:NAD+ oxidoreductase (A-specific) | NADH + H+ + 14-methyl-trans-pentadec-2-enoyl-ACP → NAD + 14-methyl-pentadecanoyl-ACP | cytosol | 1.3.1.0 | RHE_RS04730 and RHE_RS00560 | -
4-amino-5-hydroxymethyl-2-methylpyrimidine synthetase | H2O + AIR ⇌ 0.5 O2 + Phosphate + H+ + Glycolaldehyde + Toxopyrimidine | cytosol | - | RHE_RS22425 | -
Acetyl-CoA:carbon-dioxide ligase (ADP-forming) | Acetyl-CoA + Carboxybiotin-carboxyl-carrier protein → Malonyl-CoA + Holo-[carboxylase] | cytosol | 6.4.1.2 | RHE_RS19575 and RHE_RS00120 | -
10-methyl-trans-undec-2-enoyl-ACP:NAD+ oxidoreductase (A-specific) | NADH + H+ + 10-methyl-trans-undec-2-enoyl-ACP → NAD + 10-methyl-undecanoyl-ACP | cytosol | 1.3.1.0 | RHE_RS04730 and RHE_RS00560 | -
6-methyl-trans-hept-2-enoyl-ACP:NAD+ oxidoreductase (A-specific) | NADH + H+ + 6-methyl-trans-hept-2-enoyl-ACP → NAD + 6-methyl-heptanoyl-ACP | cytosol | 1.3.1.0 | RHE_RS04730 and RHE_RS00560 | -
guanylate kinase (GMP:dATP) | H+ + dATP + GMP ⇌ GDP + dADP | cytosol | - | RHE_RS00785 and RHE_RS07390 | -
Isomaltose 6-alpha-D-glucanohydrolase | H2O + Brachiose → 2 D-Glucose | cytosol | 3.2.1.10 | RHE_RS16795 | -
D-glucose aldose-ketose-isomerase | D-Glucose ⇌ D-Fructose | cytosol | 5.3.1.5 | RHE_RS18655 | -
ATP:D-fructose 6-phosphotransferase | ATP + D-Fructose ⇌ ADP + H+ + D-fructose-6-phosphate | cytosol | 2.7.1.1, 2.7.1.4 | RHE_RS23965 and RHE_RS00695 and RHE_RS02410 | -
D-glucose-6-phosphate aldose-ketose-isomerase | D-glucose-6-phosphate ⇌ D-fructose-6-phosphate | cytosol | 5.3.1.9 | RHE_RS02420 | -
beta-glucosidase (methyl-alpha-D-glucoside) | H2O + alpha-Methyl-D-glucoside ⇌ D-Glucose + Methanol | cytosol | 3.2.1.21 | RHE_RS28885 and RHE_RS29645 | -
beta-glucosidase | H2O + beta-Methylglucoside ⇌ D-Glucose + Methanol | cytosol | 3.2.1.21 | RHE_RS29645 and RHE_RS28885 | -
RNA transcription | → RNA transcription | cytosol | - | RHE_RS15595 and RHE_RS08540 and RHE_RS15090 and RHE_RS20250 and RHE_RS08695 and RHE_RS07095 and RHE_RS08535 and RHE_RS02220 and RHE_RS00605 | -
alpha-N-arabinofuranosidase | 2 H2O + Arabinan → 3 L-Arabinose | cytosol | 3.2.1.55 | RHE_RS25035 | -
Ferrocytochrome-c:oxygen oxidoreductase | O2 + 4 H+ + 4 Cytochrome c2+ ⇌ 2 H2O + 4 Cytochrome c3+ | cytosol | 1.7.2.1, 1.9.3.1 | RHE_RS13395 or (RHE_RS22330 and RHE_RS22310 and RHE_RS04795) or (RHE_RS30875 and RHE_RS29055) or RHE_RS13390 or RHE_RS13400 or RHE_RS18480 or (RHE_RS22325 and RHE_RS04800) or RHE_RS13385 or (RHE_RS29060 and RHE_RS30880) or (RHE_RS29065 and RHE_RS30885) or RHE_RS30890 or (RHE_RS04820 and RHE_RS22320 and RHE_RS22335) | -
aldehyde dehydrogenase (aminoacetaldehyde, NAD) | H2O + NAD + Aminoacetaldehyde → NADH + Glycine + 2 H+ | cytosol | - | RHE_RS22980 and RHE_RS28500 and RHE_RS19035 and RHE_RS28300 and RHE_RS27450 and RHE_RS28190 and RHE_RS14750 | -
aminopeptidase | H2O + Ala-Leu → L-Alanine + L-Leucine | cytosol | 3.4.13.18 | (RHE_RS15935 and RHE_RS09440) or RHE_RS07430 or RHE_RS06640 or RHE_RS01080 | -
FACOAL170(anteiso) | ATP + CoA + fa12 → PPi + AMP + fa12coa | cytosol | 6.2.1.3 | RHE_RS05185 and RHE_RS24855 and RHE_RS26485 and RHE_RS04635 and RHE_RS02425 | -
2-octaprenyl-6-methoxyphenol hydroxylase | O2 + 2-Octaprenyl-6-methoxyphenol → H2O + 2-Octaprenyl-6-methoxy-1,4-benzoquinone | cytosol | - | RHE_RS20325 and RHE_RS10015 | -
Protein biosynthesis | → Protein biosynthesis | cytosol | - | RHE_RS18695 and RHE_RS08600 and RHE_RS09770 and RHE_RS06005 and RHE_RS04135 and RHE_RS08625 and RHE_RS08530 and RHE_RS07275 and RHE_RS09515 and RHE_RS07345 and RHE_RS08660 and RHE_RS08620 and RHE_RS08020 and RHE_RS18445 and RHE_RS07635 and RHE_RS08645 and RHE_RS08555 and RHE_RS09295 and RHE_RS09335 and RHE_RS02100 and RHE_RS18700 and RHE_RS08520 and RHE_RS23905 and RHE_RS11540 and RHE_RS08635 and RHE_RS08640 and RHE_RS20770 and RHE_RS08575 and RHE_RS07335 and RHE_RS11035 and RHE_RS08605 and RHE_RS00575 and RHE_RS08650 and RHE_RS17675 and RHE_RS11230 and RHE_RS18060 and RHE_RS08615 and RHE_RS08015 and RHE_RS08590 and RHE_RS04480 and RHE_RS08610 and RHE_RS09470 and RHE_RS08685 and RHE_RS01805 and RHE_RS01325 and RHE_RS11815 and RHE_RS19510 and RHE_RS08665 and RHE_RS08570 and RHE_RS08690 and RHE_RS04190 and RHE_RS21045 and RHE_RS20255 and RHE_RS02225 and RHE_RS08655 and RHE_RS01330 and RHE_RS20530 and RHE_RS08595 and RHE_RS20765 and RHE_RS08365 and RHE_RS08630 and RHE_RS20240 and RHE_RS08580 and RHE_RS09260 and RHE_RS11865 and RHE_RS07350 and RHE_RS01935 and RHE_RS08670 and RHE_RS09475 and RHE_RS01320 and RHE_RS08550 and RHE_RS01335 and RHE_RS08525 and RHE_RS17920 and RHE_RS08700 and RHE_RS08585 and RHE_RS04435 | -
Octodecanoyl-ACP:NADP+ oxidoreductase (A-specific) | NADPH + H+ + trans-Octodec-2-enoyl-ACP → NADP + Octodecanoyl-ACP | cytosol | 1.3.1.0 | RHE_RS17140 | -
4-methyl-trans-pent-2-enoyl-ACP:NADP+ oxidoreductase (A-specific) | NADPH + H+ + 4-methyl-trans-pent-2-enoyl-ACP → NADP + 4-methyl-pentanoyl-ACP | cytosol | 1.3.1.0 | RHE_RS17140 | -
4-methyl-pentanoyl-ACP:malonyl-[acyl-carrier-protein] C-acyltransferase (decarboxylating) | Malonyl-acyl-carrierprotein- + 4-methyl-pentanoyl-ACP → CO2 + ACP + 6-methyl-3-oxo-heptanoyl-ACP | cytosol | 2.3.1.0 | RHE_RS07820 and RHE_RS07375 and RHE_RS12650 and RHE_RS12655 and RHE_RS10850 | -
6-methyl-3-oxo-heptanoyl-ACP:NADP+ oxidoreductase | NADPH + H+ + 6-methyl-3-oxo-heptanoyl-ACP ⇌ NADP + 6-methyl-3-hydroxy-heptanoyl-ACP | cytosol | 1.1.1.0 | RHE_RS04015 and RHE_RS26460 and RHE_RS19755 and RHE_RS06470 and RHE_RS24765 and RHE_RS05335 and RHE_RS02675 and RHE_RS05340 and RHE_RS13775 and RHE_RS07365 and RHE_RS12275 and RHE_RS27180 and RHE_RS04570 and RHE_RS17205 and RHE_RS04605 and RHE_RS01735 and RHE_RS04305 and RHE_RS29240 and RHE_RS09010 and RHE_RS29990 and RHE_RS12280 | -
12-methyl-trans-tridec-2-enoyl-ACP:NADP+ oxidoreductase (A-specific) | NADPH + H+ + 12-methyl-trans-tridec-2-enoyl-ACP → NADP + 12-methyl-tridecanoyl-ACP | cytosol | 1.3.1.0 | RHE_RS17140 | -
12-methyl-tridecanoyl-ACP:malonyl-[acyl-carrier-protein] C-acyltransferase (decarboxylating) | Malonyl-acyl-carrierprotein- + 12-methyl-tridecanoyl-ACP → CO2 + ACP + 14-methyl-3-oxo-pentadecanoyl-ACP | cytosol | 2.3.1.0 | RHE_RS07820 and RHE_RS07375 and RHE_RS12650 and RHE_RS12655 and RHE_RS10850 | -
14-methyl-3-oxo-pentadecanoyl-ACP:NADP+ oxidoreductase | NADPH + H+ + 14-methyl-3-oxo-pentadecanoyl-ACP ⇌ NADP + 14-methyl-3-hydroxy-pentadecanoyl-ACP | cytosol | 1.1.1.0 | RHE_RS04015 and RHE_RS26460 and RHE_RS19755 and RHE_RS06470 and RHE_RS24765 and RHE_RS05335 and RHE_RS02675 and RHE_RS05340 and RHE_RS13775 and RHE_RS07365 and RHE_RS12275 and RHE_RS17205 and RHE_RS27180 and RHE_RS04570 and RHE_RS04605 and RHE_RS04305 and RHE_RS01735 and RHE_RS29240 and RHE_RS09010 and RHE_RS29990 and RHE_RS12280 | -
Adenosine 3',5'-bisphosphate 3'-phosphohydrolase | H2O + Adenosine 3-5-bisphosphate → Phosphate + AMP | cytosol | 3.1.3.7 | RHE_RS17015 | -
FMNH2-dependent monooxygenase (butanesulfonate) | O2 + FMNH2 + butanesulfonate → H2O + FMN + H+ + Sulfite + Butanal | cytosol | 1.14.14.5 | RHE_RS23605 and RHE_RS12420 | -
Maltodextrin glucosidase (dextrin) | 5 H2O + Dextrin → 6 D-Glucose | cytosol | - | RHE_RS16795 | -
teichuronic acid (n=45), unlinked, GalNAc-GlcA repeated | 45 UDPglucuronate + 45 UDP-N-acetyl-D-galactosamine ⇌ 45 UDP + 45 UMP + teichuronic acid (GlcA + GalNac, 45 repeating unit) | cytosol | - | RHE_RS07755 | -
2-Acetolactate methylmutase | ALCTT ⇌ 2-Oxo-3-hydroxyisovalerate | cytosol | 5.4.99.3 | RHE_RS14050 | -
3-Oxooctodecanoyl-ACP:malonyl-[acyl-carrier-protein] C-acyltransferase (decarboxylating) | hexadecanoyl-acp + Malonyl-acyl-carrierprotein- → CO2 + ACP + 3-Oxooctodecanoyl-ACP | cytosol | 2.3.1.0 | RHE_RS07820 and RHE_RS07375 and RHE_RS12650 and RHE_RS12655 and RHE_RS10850 | -
3-Hydroxyoctodecanoyl-ACP:NADP+ oxidoreductase | NADPH + H+ + 3-Oxooctodecanoyl-ACP ⇌ NADP + 3-Hydroxyoctodecanoyl-ACP | cytosol | 1.1.1.0 | RHE_RS04015 and RHE_RS26460 and RHE_RS19755 and RHE_RS06470 and RHE_RS24765 and RHE_RS05335 and RHE_RS02675 and RHE_RS05340 and RHE_RS13775 and RHE_RS07365 and RHE_RS12275 and RHE_RS17205 and RHE_RS27180 and RHE_RS04570 and RHE_RS04605 and RHE_RS04305 and RHE_RS01735 and RHE_RS29240 and RHE_RS09010 and RHE_RS29990 and RHE_RS12280 | -
rxn04132 | H2O + 5-Hydroxyisourate → CO2 + H+ + (R)-Allantoin | cytosol | - | - | -
ATP:5-dehydro-2-deoxy-D-gluconate 6-phosphotransferase | ATP + DKH ⇌ ADP + H+ + DKHP | cytosol | - | RHE_RS06870 and RHE_RS06855 | -
FACOAL140(ISO) | ATP + CoA + fa1 → PPi + AMP + fa1coa | cytosol | 6.2.1.3 | RHE_RS05185 and RHE_RS24855 and RHE_RS26485 and RHE_RS04635 and RHE_RS02425 | -
4-methyl-trans-pent-2-enoyl-ACP:NAD+ oxidoreductase (A-specific) | NADH + H+ + 4-methyl-trans-pent-2-enoyl-ACP → NAD + 4-methyl-pentanoyl-ACP | cytosol | 1.3.1.0 | RHE_RS04730 and RHE_RS00560 | -
12-methyl-trans-tridec-2-enoyl-ACP:NAD+ oxidoreductase (A-specific) | NADH + H+ + 12-methyl-trans-tridec-2-enoyl-ACP → NAD + 12-methyl-tridecanoyl-ACP | cytosol | 1.3.1.0 | RHE_RS04730 and RHE_RS00560 | -
Glycerone phosphate phosphohydrolase (alkaline optimum) | H2O + Glycerone-phosphate → Phosphate + Glycerone | cytosol | 3.1.3.1, 3.1.3.2 | RHE_RS20950 and RHE_RS08145 and RHE_RS31670 | -
glycerol-3-phosphate: acyl-coa acyltransferase (16:0) | H+ + Glycerol-3-phosphate + Palmitoyl-CoA → CoA + 1-hexadecanoyl-sn-glycerol 3-phosphate | cytosol | 2.3.1.15 | RHE_RS08395 and RHE_RS07815 | -
palmitoyl-1-acylglycerol-3-phosphate O-acyltransferase | Palmitoyl-CoA + 1-hexadecanoyl-sn-glycerol 3-phosphate → CoA + 1,2-dihexadecanoyl-sn-glycerol 3-phosphate | cytosol | 2.3.1.51 | RHE_RS19455 and RHE_RS01905 and RHE_RS22515 | -
FACOAL170(ISO) | ATP + CoA + fa11 → PPi + AMP + fa11coa | cytosol | 6.2.1.3 | RHE_RS05185 and RHE_RS24855 and RHE_RS26485 and RHE_RS04635 and RHE_RS02425 | -
FACOAL150(ISO) | ATP + CoA + fa3 → PPi + AMP + fa3coa | cytosol | 6.2.1.3 | RHE_RS05185 and RHE_RS24855 and RHE_RS26485 and RHE_RS04635 and RHE_RS02425 | -
Dihydrolipoamide:NAD+ oxidoreductase | NAD + Dihydrolipoamide ⇌ NADH + H+ + Lipoamide | cytosol | 1.8.1.4 | RHE_RS23215 or RHE_RS19855 or RHE_RS09895 | -
8-methyl-trans-non-2-enoyl-ACP:NAD+ oxidoreductase (A-specific) | NADH + H+ + 8-methyl-trans-non-2-enoyl-ACP → NAD + 8-methyl-nonanoyl-ACP | cytosol | 1.3.1.0 | RHE_RS04730 and RHE_RS00560 | -
1,4-alpha-glucan-branching enzyme | Phosphate + Glycogen ⇌ Glucose-1-phosphate + glycogen(n-1) | cytosol | - | RHE_RS18370 | -
rxn04133 | H2O + 5-Hydroxyisourate → CO2 + H+ + Allantoin | cytosol | - | - | -
Allantoin amidohydrolase | H2O + Allantoin ⇌ Allantoate | cytosol | 3.5.2.5 | RHE_RS01775 | -
Acetamide amidohydrolase | H2O + Acetamide → NH3 + Acetate | cytosol | 3.5.1.4 | RHE_RS19225 | -
Cystathionine L-homocysteine-lyase (deaminating) | H2O + Cystathionine → NH3 + Pyruvate + Homocysteine | cytosol | 4.4.1.8 | RHE_RS09700 | -
2-Acetolactate pyruvate-lyase (carboxylating) | TPP + ALCTT ⇌ Pyruvate + 2-Hydroxyethyl-ThPP | cytosol | 2.2.1.6 | RHE_RS14270 and RHE_RS28765 and RHE_RS14265 | -
(S)-2-Aceto-2-hydroxybutanoate pyruvate-lyase (carboxylating) | 2-Oxobutyrate + 2-Hydroxyethyl-ThPP ⇌ TPP + 2-Aceto-2-hydroxybutanoate | cytosol | 2.2.1.6 | RHE_RS14270 and RHE_RS28765 and RHE_RS14265 | -
trans-Octodec-2-enoyl-ACP:NAD+ oxidoreductase (A-specific) | NADH + H+ + trans-Octodec-2-enoyl-ACP → NAD + Octodecanoyl-ACP | cytosol | 1.3.1.0 | RHE_RS04730 and RHE_RS00560 | -
2-Methylpropanoyl-CoA:oxygen 2,3-oxidoreductase | O2 + 2 Isobutyryl-CoA → 2 H2O + 2 Methacrylyl-CoA | cytosol | 1.3.99.2 | RHE_RS23195 and RHE_RS23485 | -
rxn12008 | Isopentenyldiphosphate + all-trans-Heptaprenyl diphosphate → PPi + H+ + Farnesylfarnesylgeraniol | cytosol | 2.5.1.- | - | -
menaquinone biosynthesis protein-related | 2-Oxoglutarate + H+ + Isochorismate → CO2 + Pyruvate + SHCHC | cytosol | 2.5.1.64, 4.1.1.71, 4.1.3.- | - | -
S-Adenosyl-L-methionine hydrolase | H+ + 5-Methylthioadenosine + L-Homoserine → H2O + S-Adenosyl-L-methionine | cytosol | 3.3.1.2 | - | -
peptide-methionine:thioredoxin-disulfide S-oxidoreductase | H2O + trdox + Peptide-L-methionine ⇌ trdrd + Peptide-L-methionine (R)-S-oxide | cytosol | 1.8.4.12 | RHE_RS06395 | -
hydrogen peroxide reductase (thioredoxin) | H2O2 + trdrd → 2 H2O + trdox | cytosol | 1.11.1.- | RHE_RS00130 | -